AGORA2 Escherichia coli KTE161: genome-scale metabolic model of Escherichia coli KTE161 (version 2.01)
AGORA2 reconstructs the metabolism of human-associated microbes: drafts from KBase/ModelSEED refined with the DEMETER pipeline (Heinken et al. 2023, PMID 36658342).

The model has 3593 reactions, 3122 metabolites and 1374 genes. Metabolites by compartment: cytosol 2000, extracellular space 561, periplasm 561.

Subsystems (reactions, genes):
- Transport, periplasmatic: 1153, 0
- Exchange/demand reaction: 581, 111
- Glycerophospholipid metabolism: 205, 74
- Drug metabolism: 184, 3
- Fatty acid synthesis: 133, 13
- Nucleotide interconversion: 87, 76
- Arginine and proline metabolism: 44, 63
- Cell wall biosynthesis: 40, 38
- Glycolysis/gluconeogenesis: 38, 63
- Xenobiotics metabolism: 38, 42
- Reactions with no subsystem: 38, 17
- Phenylalanine metabolism: 34, 40
- Pyruvate metabolism: 33, 64
- Valine, leucine, and isoleucine metabolism: 32, 38
- Lipopolysaccharide biosynthesis: 31, 36
- Pentose and glucuronate interconversions: 29, 49
- Pentose phosphate pathway: 29, 44
- Methionine and cysteine metabolism: 29, 37
- Folate metabolism: 29, 32
- Fructose and mannose metabolism: 28, 53
- Ubiquinone and other terpenoid-quinone biosynthesis: 27, 17
- Starch and sucrose metabolism: 27, 32
- Citric acid cycle: 24, 36
- Flavonoid, isoflavonoid, and polyphenol metabolism: 23, 20
- Pyrimidine synthesis: 23, 22
- Glyoxylate and dicarboxylate metabolism: 21, 40
- Glycine, serine, alanine, and threonine metabolism: 21, 36
- Fatty acid oxidation: 21, 21
- Vitamin B12 metabolism: 21, 14
- Lysine metabolism: 20, 22
- NAD metabolism: 20, 27
- Terpenoid backbone biosynthesis: 20, 16
- Biotin metabolism: 19, 13
- Tryptophan metabolism: 18, 27
- Aminosugar metabolism: 18, 34
- Peptide metabolism: 18, 10
- Propanoate metabolism: 17, 32
- Purine catabolism: 17, 24
- Pyrimidine catabolism: 16, 19
- Miscellaneous: 16, 29
- Histidine metabolism: 16, 16
- Vitamin B6 metabolism: 15, 24
- Thiamine metabolism: 15, 22
- Vitamin B2 metabolism: 15, 19
- Galactose metabolism: 14, 23
- CoA synthesis: 13, 11
- Sulfur metabolism: 13, 20
- Purine synthesis: 13, 13
- Sphingolipid metabolism: 13, 7
- Glutamate metabolism: 12, 21
- Alanine and aspartate metabolism: 12, 17
- Glutathione metabolism: 11, 24
- Inositol phosphate metabolism: 11, 9
- Tyrosine metabolism: 10, 19
- Butanoate metabolism: 9, 10
- Heme synthesis: 9, 10
- Beta-alanine metabolism: 8, 15
- Urea cycle: 8, 18
- Ascorbate and aldarate metabolism: 7, 12
- Nucleotide sugar metabolism: 7, 15
- N-glycan degradation: 7, 6
- Nitrogen metabolism: 7, 6
- Bile acid metabolism: 6, 2
- Plant polysaccharide degradation: 6, 5
- Others: 6, 8
- Vitamin A metabolism: 6, 12
- Methane metabolism: 5, 6
- O-glycan degradation: 5, 2
- Unassigned: 5, 8
- Aminobenzoate degradation: 4, 5
- Nucleotide salvage pathway: 4, 6
- Phenylpropanoid biosynthesis: 4, 2
- Cholesterol metabolism: 4, 3
- Squalene and cholesterol synthesis: 4, 8
- Geraniol degradation: 4, 8
- Fluorobenzoate degradation: 3, 1
- Benzoate degradation: 3, 2
- Tetrahydrobiopterin metabolism: 3, 2
- Primary amine metabolism: 3, 3
- Fatty acid biosynthesis: 3, 2
- ROS detoxification: 3, 9
- Zeatin biosynthesis: 2, 2
- Toluene degradation: 2, 3
- Atrazine degradation: 2, 2
- Oxidative phosphorylation: 2, 3
- Steroid metabolism: 2, 4
- Biosynthesis of siderophore group nonribosomal peptides: 2, 3
- Diterpenoid biosynthesis: 2, 1
- tRNA Charging: 2, 3
- Bile acid synthesis: 2, 10
- Taurine and hypotaurine metabolism: 2, 6
- Histone phosphorylation: 2, 5
- Limonene and pinene degradation: 2, 2
- Naphthalene degradation: 2, 4
- CoA catabolism: 2, 3
- Isoquinoline alkaloid biosynthesis: 2, 2
- Selenoamino acid metabolism: 2, 4
- Carbon fixation pathways in prokaryotes: 1, 4
- Glycine, serine and threonine metabolism: 1, 1
- Ether lipid metabolism: 1, 1
- Transport, extracellular: 1, 0
- C5-branched dibasic acid metabolism: 1, 1
- Nicotine degradation: 1, 1
- Heparan sulfate degradation: 1, 2
- Glycosphingolipid metabolism: 1, 1
- Arachidonic acid metabolism: 1, 2
- D-Arginine and D-ornithine metabolism: 1, 2
- Cyanoamino acid metabolism: 1, 2
- Lipoate metabolism: 1, 2
- Carbon fixation in photosynthetic organisms: 1, 1